AGORA2 Staphylococcus aureus subsp aureus CIGC340D: Glycolysis/gluconeogenesis
Organism: Staphylococcus aureus subsp aureus CIGC340D
32 reactions and 30 genes.

- Water + Salicin 6-phosphate → 2-(Hydroxymethyl)phenol + D-Glucose 6-phosphate in the cytosol. 6-phospho-beta-glucosidase (EC 3.2.1.86), encoded by DH43_RS08000.
- D-Glucose 6-phosphate ⇌ beta-D-glucose 6-phosphate in the cytosol. alpha-D-Glucose 6-phosphate ketol-isomerase (EC 5.3.1.9), encoded by DH43_RS10660.
- beta-D-glucose 6-phosphate ⇌ D-Fructose 6-phosphate in the cytosol. beta-D-Glucose 6-phosphate ketol-isomerase (EC 5.3.1.9), encoded by DH43_RS10660.
- ATP + D-Fructose 6-phosphate → ADP + D-Fructose 1,6-bisphosphate + proton in the cytosol. Phosphofructokinase (EC 2.7.1.11), encoded by 931455.3.2074_22.peg.
- D-Fructose 1,6-bisphosphate ⇌ Dihydroxyacetone phosphate + Glyceraldehyde 3-phosphate in the cytosol. Fructose-Bisphosphate Aldolase (EC 4.1.2.13), encoded by 931455.3.2534_5.peg or 931455.3.467_4.peg.
- Dihydroxyacetone phosphate ⇌ Glyceraldehyde 3-phosphate in the cytosol. Triose-Phosphate Isomerase (EC 5.3.1.1), encoded by 931455.3.1246_45.peg.
- Glyceraldehyde 3-phosphate + Nicotinamide adenine dinucleotide + hydrogenphosphate ⇌ 3-Phospho-D-glyceroyl phosphate + proton + Nicotinamide adenine dinucleotide - reduced in the cytosol. Glyceraldehyde-3-Phosphate Dehydrogenase (EC 1.2.1.12, 1.2.1.59), no gene assigned.
- 3-Phospho-D-glyceroyl phosphate + Water → 3-Phospho-D-glycerate + proton + hydrogenphosphate in the cytosol. Acylphosphatase (EC 3.6.1.7), encoded by DH43_RS12840.
- 3-Phospho-D-glycerate + ATP ⇌ 3-Phospho-D-glyceroyl phosphate + ADP in the cytosol. Phosphoglycerate Kinase (EC 2.7.2.3), encoded by 931455.3.1245_30.peg.
- D-Glycerate 2-phosphate ⇌ 3-Phospho-D-glycerate in the cytosol. Phosphoglycerate Mutase (EC 5.4.2.1, 5.4.2.11, 5.4.2.12), encoded by 931455.3.1247_34.peg or 931455.3.282_33.peg.
- D-Fructose 1,6-bisphosphate + Water → D-Fructose 6-phosphate + hydrogenphosphate in the cytosol. Fructose-Bisphosphatase (EC 3.1.3.11), encoded by 931455.3.375_9.peg.
- D-Glucose 6-phosphate ⇌ D-Fructose 6-phosphate in the cytosol. Glucose-6-Phosphate Isomerase (EC 5.3.1.9), encoded by 931455.3.1340_27.peg.
- D-Glucose 1-phosphate ⇌ D-Glucose 6-phosphate in the cytosol. Phosphoglucomutase (EC 5.4.2.2, 5.4.2.5, 5.4.2.8), no gene assigned.
- Water + Salicin 6-phosphate → 2-(Hydroxymethyl)phenol + beta-D-glucose 6-phosphate in the cytosol. Salicin 6 phosphate glucohydrolase (EC 3.2.1.86), encoded by DH43_RS08000.
- Arbutin 6-phosphate + Water → D-Glucose 6-phosphate + Hydroquinone in the cytosol. Arbutin 6-phosphate glucohydrolase (EC 3.2.1.86), encoded by DH43_RS08000.
- Arbutin 6-phosphate + Water → beta-D-glucose 6-phosphate + Hydroquinone in the cytosol. Arbutin 6-phosphate glucohydrolase (EC 3.2.1.86), encoded by DH43_RS08000.
- Ethanol + Nicotinamide adenine dinucleotide ⇌ Acetaldehyde + proton + Nicotinamide adenine dinucleotide - reduced in the cytosol. alcohol dehydrogenase (ethanol) (EC 1.1.1.1, 1.1.1.71), encoded by DH43_RS07440 or DH43_RS09370.
- Acetaldehyde + Water + Nicotinamide adenine dinucleotide → Acetate + 2 proton + Nicotinamide adenine dinucleotide - reduced in the cytosol. Aldehyde Dehydrogenase (Acetaldehyde, NAD) (EC 1.2.1.3, 1.2.1.5), encoded by DH43_RS15700 or DH43_RS16690.
- Acetate + ATP + Coenzyme A → Acetyl-CoA + AMP + Diphosphate in the cytosol. Acetyl Coenzyme A Synthetase (EC 6.2.1.1), no gene assigned.
- S-Acetyldihydrolipoamide + Coenzyme A ⇌ Acetyl-CoA + dihydrolipoamide in the cytosol. pyruvate dehydrogenase (dihydrolipoamide) reversible (EC 2.3.1.12), encoded by DH43_RS11300.
- dihydrolipoamide + Nicotinamide adenine dinucleotide → proton + lipoamide + Nicotinamide adenine dinucleotide - reduced in the cytosol. pyruvate dehydrogenase (dihydrolipoamide dehydrogenase) (EC 1.8.1.4), encoded by DH43_RS13385 or DH43_RS11305 or DH43_RS09315.
- Acetaldehyde + Thiamine diphosphate ⇌ Hydroxy ethyl Thiamin diphosphate in the cytosol. Thiamin diphosphate carboxylase, encoded by DH43_RS07625.
- D-Glyceraldehyde + Water + Nicotinamide adenine dinucleotide → D-glycerate + 2 proton + Nicotinamide adenine dinucleotide - reduced in the cytosol. aldehyde dehydrogenase D glyceraldehyde NAD, encoded by DH43_RS16690 or DH43_RS15700.
- 6-Phospho-beta-D-glucosyl-(1,4)-D-glucose + Water → D-Glucose 6-phosphate + D-glucose in the cytosol. 6-phospho-beta-glucosidase (EC 3.2.1.86), encoded by DH43_RS08000.
- beta D-glucose ⇌ D-glucose in the cytosol. aldose 1-epimerase (glucose), reversible (EC 5.1.3.3), encoded by DH43_RS05070.
- ATP + D-glucose → ADP + D-Glucose 6-phosphate + proton in the cytosol. Hexokinase (D-Glucose:ATP) (EC 2.7.1.1, 2.7.1.2), encoded by DH43_RS13525.
- D-Glycerate 2-phosphate ⇌ Water + Phosphoenolpyruvate in the cytosol. Enolase (EC 4.2.1.11), encoded by 931455.3.1248_3.peg.
- ADP + proton + Phosphoenolpyruvate → ATP + Pyruvate in the cytosol. Pyruvate Kinase (EC 2.7.1.40), encoded by 931455.3.2073_36.peg.
- L-lactate + Nicotinamide adenine dinucleotide ⇌ proton + Nicotinamide adenine dinucleotide - reduced + Pyruvate in the cytosol. L-Lactate Dehydrogenase (EC 1.1.1.27), encoded by DH43_RS06340 or DH43_RS07875.
- ATP + D-Fructose 1-phosphate → ADP + D-Fructose 1,6-bisphosphate + proton in the cytosol. fructose-1-phosphate kinase (EC 2.7.1.56), encoded by DH43_RS04375 and DH43_RS09825.
- ATP + beta D-glucose → ADP + beta-D-glucose 6-phosphate + proton in the cytosol. ATPD-glucose 6-phosphotransferase (EC 2.7.1.1), encoded by DH43_RS13525.
- ATP + D-Tagatose 6-phosphate → ADP + proton + D-Tagatose 1,6-biphosphate in the cytosol. Phosphofructokinase (EC 2.7.1.11), encoded by (DH43_RS04375 and DH43_RS09825) or DH43_RS14225.

Genes: DH43_RS08000, DH43_RS12840, DH43_RS07440, DH43_RS09370, DH43_RS15700, DH43_RS16690, 931455.3.1248_3.peg, 931455.3.2534_5.peg, 931455.3.467_4.peg, 931455.3.375_9.peg, DH43_RS04375, DH43_RS09825, DH43_RS10660, DH43_RS05070, DH43_RS13525, DH43_RS06340, DH43_RS07875, DH43_RS11300, DH43_RS13385, DH43_RS11305, DH43_RS09315, 931455.3.2074_22.peg, DH43_RS14225, 931455.3.1340_27.peg, 931455.3.1245_30.peg, 931455.3.1247_34.peg, 931455.3.282_33.peg, 931455.3.2073_36.peg, DH43_RS07625, 931455.3.1246_45.peg